ecModel_batch (SysBioChalmers/EnzymeConstrained_humanModels): Leukotriene metabolism (part 8 of 11)
Organism: Homo sapiens
2101 reactions and 206 genes.

1404. (reversible) (No10)
   2.2694e-06 prot_P10632 [extracellular] + pmet_HMR_1149_REV [cytosol] -> 5-oxo-6-trans-LTB4 [cytosol] + H+ [cytosol] + NADPH [cytosol]
   Genes: CYP2C8

1405. (reversible) (No11)
   2.2694e-06 prot_P04798 [extracellular] + pmet_HMR_1149_REV [cytosol] -> 5-oxo-6-trans-LTB4 [cytosol] + H+ [cytosol] + NADPH [cytosol]
   Genes: CYP1A1

1406. (reversible) (No12)
   2.2694e-06 prot_P05177 [extracellular] + pmet_HMR_1149_REV [cytosol] -> 5-oxo-6-trans-LTB4 [cytosol] + H+ [cytosol] + NADPH [cytosol]
   Genes: CYP1A2

1407. (reversible) (No13)
   2.2694e-06 prot_P13584 [extracellular] + pmet_HMR_1149_REV [cytosol] -> 5-oxo-6-trans-LTB4 [cytosol] + H+ [cytosol] + NADPH [cytosol]
   Genes: CYP4B1

1408. (reversible) (No14)
   2.2694e-06 prot_Q7Z449 [extracellular] + pmet_HMR_1149_REV [cytosol] -> 5-oxo-6-trans-LTB4 [cytosol] + H+ [cytosol] + NADPH [cytosol]
   Genes: CYP2U1

1409. (reversible) (No15)
   6.5669e-06 prot_P08684 [extracellular] + pmet_HMR_1149_REV [cytosol] -> 5-oxo-6-trans-LTB4 [cytosol] + H+ [cytosol] + NADPH [cytosol]
   Genes: CYP3A4

1410. (reversible) (No16)
   2.2694e-06 prot_P24462 [extracellular] + pmet_HMR_1149_REV [cytosol] -> 5-oxo-6-trans-LTB4 [cytosol] + H+ [cytosol] + NADPH [cytosol]
   Genes: CYP3A7

1411. (reversible) (No17)
   2.2694e-06 prot_Q96SQ9 [extracellular] + pmet_HMR_1149_REV [cytosol] -> 5-oxo-6-trans-LTB4 [cytosol] + H+ [cytosol] + NADPH [cytosol]
   Genes: CYP2S1

1412. (reversible) (No18)
   6.5669e-06 prot_Q9HBI6 [extracellular] + pmet_HMR_1149_REV [cytosol] -> 5-oxo-6-trans-LTB4 [cytosol] + H+ [cytosol] + NADPH [cytosol]
   Genes: CYP4F11

1413. (reversible) (No19)
   2.2694e-06 prot_Q86W10 [extracellular] + pmet_HMR_1149_REV [cytosol] -> 5-oxo-6-trans-LTB4 [cytosol] + H+ [cytosol] + NADPH [cytosol]
   Genes: CYP4Z1

1414. (reversible) (No20)
   2.2694e-06 prot_Q9HCS2 [extracellular] + pmet_HMR_1149_REV [cytosol] -> 5-oxo-6-trans-LTB4 [cytosol] + H+ [cytosol] + NADPH [cytosol]
   Genes: CYP4F12

1415. (reversible) (No21)
   2.2694e-06 prot_Q8N118 [extracellular] + pmet_HMR_1149_REV [cytosol] -> 5-oxo-6-trans-LTB4 [cytosol] + H+ [cytosol] + NADPH [cytosol]
   Genes: CYP4X1

1416. (reversible) (No22)
   2.2694e-06 prot_P98187 [extracellular] + pmet_HMR_1149_REV [cytosol] -> 5-oxo-6-trans-LTB4 [cytosol] + H+ [cytosol] + NADPH [cytosol]
   Genes: CYP4F8

1417. (reversible) (No23)
   6.5669e-06 prot_P20813 [extracellular] + pmet_HMR_1149_REV [cytosol] -> 5-oxo-6-trans-LTB4 [cytosol] + H+ [cytosol] + NADPH [cytosol]
   Genes: CYP2B6

1418. (reversible) (No24)
   2.2694e-06 prot_P24903 [extracellular] + pmet_HMR_1149_REV [cytosol] -> 5-oxo-6-trans-LTB4 [cytosol] + H+ [cytosol] + NADPH [cytosol]
   Genes: CYP2F1

1419. (reversible) (No25)
   2.2694e-06 prot_Q16696 [extracellular] + pmet_HMR_1149_REV [cytosol] -> 5-oxo-6-trans-LTB4 [cytosol] + H+ [cytosol] + NADPH [cytosol]
   Genes: CYP2A13

1420. (reversible) (No26)
   2.2694e-06 prot_P20853 [extracellular] + pmet_HMR_1149_REV [cytosol] -> 5-oxo-6-trans-LTB4 [cytosol] + H+ [cytosol] + NADPH [cytosol]
   Genes: CYP2A7

1421. (reversible) (No27)
   6.5669e-06 prot_P11509 [extracellular] + pmet_HMR_1149_REV [cytosol] -> 5-oxo-6-trans-LTB4 [cytosol] + H+ [cytosol] + NADPH [cytosol]
   Genes: CYP2A6

1422. (reversible) (arm)
   6,7-dihydro-5-oxo-LTB4 + ATP + CoA -> pmet_HMR_1157_REV  (cytosol)
   Genes: ACSL4 or ACSBG1 or ACSL3 or ACSBG2 or SLC27A2 or ACSL1 or ACSL6 or ACSL5 or MEIKIN

1423. (reversible) (No1)
   0.0095785 prot_O60488 [extracellular] + pmet_HMR_1157_REV [cytosol] -> 5-oxo-12(R)-hydroxy-eicosa-(8E,10E,14Z)-trienoyl-CoA [cytosol] + AMP [cytosol] + PPi [cytosol]
   Genes: ACSL4

1424. (arm)
   5-oxo-12(R)-hydroxy-eicosa-(8E,10E,14Z)-trienoyl-CoA + AMP + PPi -> pmet_HMR_1157  (cytosol)
   Genes: ACSL4 or ACSBG1 or ACSL3 or ACSBG2 or SLC27A2 or ACSL1 or ACSL6 or ACSL5 or MEIKIN

1425. (No1)
   0.00023148 prot_O60488 [extracellular] + pmet_HMR_1157 [cytosol] -> 6,7-dihydro-5-oxo-LTB4 [cytosol] + ATP [cytosol] + CoA [cytosol]
   Genes: ACSL4

1426. (No2)
   0.00023148 prot_Q96GR2 [extracellular] + pmet_HMR_1157 [cytosol] -> 6,7-dihydro-5-oxo-LTB4 [cytosol] + ATP [cytosol] + CoA [cytosol]
   Genes: ACSBG1

1427. (No3)
   0.00023148 prot_O95573 [extracellular] + pmet_HMR_1157 [cytosol] -> 6,7-dihydro-5-oxo-LTB4 [cytosol] + ATP [cytosol] + CoA [cytosol]
   Genes: ACSL3

1428. (No4)
   0.00023148 prot_Q5FVE4 [extracellular] + pmet_HMR_1157 [cytosol] -> 6,7-dihydro-5-oxo-LTB4 [cytosol] + ATP [cytosol] + CoA [cytosol]
   Genes: ACSBG2

1429. (No5)
   0.00023148 prot_O14975 [extracellular] + pmet_HMR_1157 [cytosol] -> 6,7-dihydro-5-oxo-LTB4 [cytosol] + ATP [cytosol] + CoA [cytosol]
   Genes: SLC27A2

1430. (No6)
   0.00023148 prot_P33121 [extracellular] + pmet_HMR_1157 [cytosol] -> 6,7-dihydro-5-oxo-LTB4 [cytosol] + ATP [cytosol] + CoA [cytosol]
   Genes: ACSL1

1431. (No7)
   0.00023148 prot_Q9UKU0 [extracellular] + pmet_HMR_1157 [cytosol] -> 6,7-dihydro-5-oxo-LTB4 [cytosol] + ATP [cytosol] + CoA [cytosol]
   Genes: ACSL6

1432. (No8)
   0.00023148 prot_Q9ULC5 [extracellular] + pmet_HMR_1157 [cytosol] -> 6,7-dihydro-5-oxo-LTB4 [cytosol] + ATP [cytosol] + CoA [cytosol]
   Genes: ACSL5

1433. (No9)
   0.00023148 prot_A0A087WXM9 [extracellular] + pmet_HMR_1157 [cytosol] -> 6,7-dihydro-5-oxo-LTB4 [cytosol] + ATP [cytosol] + CoA [cytosol]
   Genes: MEIKIN

1434. (reversible) (No2)
   0.0095785 prot_Q96GR2 [extracellular] + pmet_HMR_1157_REV [cytosol] -> 5-oxo-12(R)-hydroxy-eicosa-(8E,10E,14Z)-trienoyl-CoA [cytosol] + AMP [cytosol] + PPi [cytosol]
   Genes: ACSBG1

1435. (reversible) (No3)
   0.0095785 prot_O95573 [extracellular] + pmet_HMR_1157_REV [cytosol] -> 5-oxo-12(R)-hydroxy-eicosa-(8E,10E,14Z)-trienoyl-CoA [cytosol] + AMP [cytosol] + PPi [cytosol]
   Genes: ACSL3

1436. (reversible) (No4)
   0.0095785 prot_Q5FVE4 [extracellular] + pmet_HMR_1157_REV [cytosol] -> 5-oxo-12(R)-hydroxy-eicosa-(8E,10E,14Z)-trienoyl-CoA [cytosol] + AMP [cytosol] + PPi [cytosol]
   Genes: ACSBG2

1437. (reversible) (No5)
   0.0095785 prot_O14975 [extracellular] + pmet_HMR_1157_REV [cytosol] -> 5-oxo-12(R)-hydroxy-eicosa-(8E,10E,14Z)-trienoyl-CoA [cytosol] + AMP [cytosol] + PPi [cytosol]
   Genes: SLC27A2

1438. (reversible) (No6)
   0.0095785 prot_P33121 [extracellular] + pmet_HMR_1157_REV [cytosol] -> 5-oxo-12(R)-hydroxy-eicosa-(8E,10E,14Z)-trienoyl-CoA [cytosol] + AMP [cytosol] + PPi [cytosol]
   Genes: ACSL1

1439. (reversible) (No7)
   0.0095785 prot_Q9UKU0 [extracellular] + pmet_HMR_1157_REV [cytosol] -> 5-oxo-12(R)-hydroxy-eicosa-(8E,10E,14Z)-trienoyl-CoA [cytosol] + AMP [cytosol] + PPi [cytosol]
   Genes: ACSL6

1440. (reversible) (No8)
   0.0095785 prot_Q9ULC5 [extracellular] + pmet_HMR_1157_REV [cytosol] -> 5-oxo-12(R)-hydroxy-eicosa-(8E,10E,14Z)-trienoyl-CoA [cytosol] + AMP [cytosol] + PPi [cytosol]
   Genes: ACSL5

1441. (reversible) (No9)
   0.0095785 prot_A0A087WXM9 [extracellular] + pmet_HMR_1157_REV [cytosol] -> 5-oxo-12(R)-hydroxy-eicosa-(8E,10E,14Z)-trienoyl-CoA [cytosol] + AMP [cytosol] + PPi [cytosol]
   Genes: MEIKIN

1442. (reversible) (No2)
   2.2694e-06 prot_P10635 [extracellular] + pmet_HMR_1153_REV [cytosol] -> 6,7-dihydro-5-oxo-LTB4 [cytosol] + H+ [cytosol] + NADPH [cytosol]
   Genes: CYP2D6

1443. (reversible) (No3)
   2.2694e-06 prot_P20815 [extracellular] + pmet_HMR_1153_REV [cytosol] -> 6,7-dihydro-5-oxo-LTB4 [cytosol] + H+ [cytosol] + NADPH [cytosol]
   Genes: CYP3A5

1444. (reversible) (No4)
   2.2694e-06 prot_P33260 [extracellular] + pmet_HMR_1153_REV [cytosol] -> 6,7-dihydro-5-oxo-LTB4 [cytosol] + H+ [cytosol] + NADPH [cytosol]
   Genes: CYP2C18

1445. (reversible) (No5)
   6.5669e-06 prot_P05181 [extracellular] + pmet_HMR_1153_REV [cytosol] -> 6,7-dihydro-5-oxo-LTB4 [cytosol] + H+ [cytosol] + NADPH [cytosol]
   Genes: CYP2E1

1446. (reversible) (No6)
   2.2694e-06 prot_P51589 [extracellular] + pmet_HMR_1153_REV [cytosol] -> 6,7-dihydro-5-oxo-LTB4 [cytosol] + H+ [cytosol] + NADPH [cytosol]
   Genes: CYP2J2

1447. (reversible) (No7)
   5.3163e-06 prot_P11511 [extracellular] + pmet_HMR_1153_REV [cytosol] -> 6,7-dihydro-5-oxo-LTB4 [cytosol] + H+ [cytosol] + NADPH [cytosol]
   Genes: CYP19A1

1448. (reversible) (No8)
   2.2694e-06 prot_Q16678 [extracellular] + pmet_HMR_1153_REV [cytosol] -> 6,7-dihydro-5-oxo-LTB4 [cytosol] + H+ [cytosol] + NADPH [cytosol]
   Genes: CYP1B1

1449. (reversible) (No9)
   6.5669e-06 prot_P11712 [extracellular] + pmet_HMR_1153_REV [cytosol] -> 6,7-dihydro-5-oxo-LTB4 [cytosol] + H+ [cytosol] + NADPH [cytosol]
   Genes: CYP2C9

1450. (reversible) (No10)
   2.2694e-06 prot_P10632 [extracellular] + pmet_HMR_1153_REV [cytosol] -> 6,7-dihydro-5-oxo-LTB4 [cytosol] + H+ [cytosol] + NADPH [cytosol]
   Genes: CYP2C8

1451. (reversible) (No11)
   2.2694e-06 prot_P04798 [extracellular] + pmet_HMR_1153_REV [cytosol] -> 6,7-dihydro-5-oxo-LTB4 [cytosol] + H+ [cytosol] + NADPH [cytosol]
   Genes: CYP1A1

1452. (reversible) (No12)
   2.2694e-06 prot_P05177 [extracellular] + pmet_HMR_1153_REV [cytosol] -> 6,7-dihydro-5-oxo-LTB4 [cytosol] + H+ [cytosol] + NADPH [cytosol]
   Genes: CYP1A2

1453. (reversible) (No13)
   2.2694e-06 prot_P13584 [extracellular] + pmet_HMR_1153_REV [cytosol] -> 6,7-dihydro-5-oxo-LTB4 [cytosol] + H+ [cytosol] + NADPH [cytosol]
   Genes: CYP4B1

1454. (reversible) (No14)
   2.2694e-06 prot_Q7Z449 [extracellular] + pmet_HMR_1153_REV [cytosol] -> 6,7-dihydro-5-oxo-LTB4 [cytosol] + H+ [cytosol] + NADPH [cytosol]
   Genes: CYP2U1

1455. (reversible) (No15)
   6.5669e-06 prot_P08684 [extracellular] + pmet_HMR_1153_REV [cytosol] -> 6,7-dihydro-5-oxo-LTB4 [cytosol] + H+ [cytosol] + NADPH [cytosol]
   Genes: CYP3A4

1456. (reversible) (No16)
   2.2694e-06 prot_P24462 [extracellular] + pmet_HMR_1153_REV [cytosol] -> 6,7-dihydro-5-oxo-LTB4 [cytosol] + H+ [cytosol] + NADPH [cytosol]
   Genes: CYP3A7

1457. (reversible) (No17)
   6.5669e-06 prot_P33261 [extracellular] + pmet_HMR_1153_REV [cytosol] -> 6,7-dihydro-5-oxo-LTB4 [cytosol] + H+ [cytosol] + NADPH [cytosol]
   Genes: CYP2C19

1458. (reversible) (No18)
   2.2694e-06 prot_Q96SQ9 [extracellular] + pmet_HMR_1153_REV [cytosol] -> 6,7-dihydro-5-oxo-LTB4 [cytosol] + H+ [cytosol] + NADPH [cytosol]
   Genes: CYP2S1

1459. (reversible) (No19)
   6.5669e-06 prot_Q9HBI6 [extracellular] + pmet_HMR_1153_REV [cytosol] -> 6,7-dihydro-5-oxo-LTB4 [cytosol] + H+ [cytosol] + NADPH [cytosol]
   Genes: CYP4F11

1460. (reversible) (No20)
   2.2694e-06 prot_Q86W10 [extracellular] + pmet_HMR_1153_REV [cytosol] -> 6,7-dihydro-5-oxo-LTB4 [cytosol] + H+ [cytosol] + NADPH [cytosol]
   Genes: CYP4Z1

1461. (reversible) (No21)
   2.2694e-06 prot_Q9HCS2 [extracellular] + pmet_HMR_1153_REV [cytosol] -> 6,7-dihydro-5-oxo-LTB4 [cytosol] + H+ [cytosol] + NADPH [cytosol]
   Genes: CYP4F12

1462. (reversible) (No22)
   2.2694e-06 prot_Q8N118 [extracellular] + pmet_HMR_1153_REV [cytosol] -> 6,7-dihydro-5-oxo-LTB4 [cytosol] + H+ [cytosol] + NADPH [cytosol]
   Genes: CYP4X1

1463. (reversible) (No23)
   2.2694e-06 prot_P98187 [extracellular] + pmet_HMR_1153_REV [cytosol] -> 6,7-dihydro-5-oxo-LTB4 [cytosol] + H+ [cytosol] + NADPH [cytosol]
   Genes: CYP4F8

1464. (reversible) (No24)
   6.5669e-06 prot_P20813 [extracellular] + pmet_HMR_1153_REV [cytosol] -> 6,7-dihydro-5-oxo-LTB4 [cytosol] + H+ [cytosol] + NADPH [cytosol]
   Genes: CYP2B6

1465. (reversible) (No25)
   2.2694e-06 prot_P24903 [extracellular] + pmet_HMR_1153_REV [cytosol] -> 6,7-dihydro-5-oxo-LTB4 [cytosol] + H+ [cytosol] + NADPH [cytosol]
   Genes: CYP2F1

1466. (reversible) (No26)
   2.2694e-06 prot_Q16696 [extracellular] + pmet_HMR_1153_REV [cytosol] -> 6,7-dihydro-5-oxo-LTB4 [cytosol] + H+ [cytosol] + NADPH [cytosol]
   Genes: CYP2A13

1467. (reversible) (No27)
   2.2694e-06 prot_P20853 [extracellular] + pmet_HMR_1153_REV [cytosol] -> 6,7-dihydro-5-oxo-LTB4 [cytosol] + H+ [cytosol] + NADPH [cytosol]
   Genes: CYP2A7

1468. (reversible) (No28)
   6.5669e-06 prot_P11509 [extracellular] + pmet_HMR_1153_REV [cytosol] -> 6,7-dihydro-5-oxo-LTB4 [cytosol] + H+ [cytosol] + NADPH [cytosol]
   Genes: CYP2A6

1469. (No2)
   2.1786e-05 prot_P10635 [extracellular] + pmet_HMR_1153 [cytosol] -> 6,7-dihydro-LTB4 [cytosol] + NADP+ [cytosol]
   Genes: CYP2D6

1470. (No3)
   2.1786e-05 prot_P20815 [extracellular] + pmet_HMR_1153 [cytosol] -> 6,7-dihydro-LTB4 [cytosol] + NADP+ [cytosol]
   Genes: CYP3A5

1471. (No4)
   2.1786e-05 prot_P33260 [extracellular] + pmet_HMR_1153 [cytosol] -> 6,7-dihydro-LTB4 [cytosol] + NADP+ [cytosol]
   Genes: CYP2C18

1472. (No5)
   1.177e-05 prot_P05181 [extracellular] + pmet_HMR_1153 [cytosol] -> 6,7-dihydro-LTB4 [cytosol] + NADP+ [cytosol]
   Genes: CYP2E1

1473. (No6)
   2.1786e-05 prot_P51589 [extracellular] + pmet_HMR_1153 [cytosol] -> 6,7-dihydro-LTB4 [cytosol] + NADP+ [cytosol]
   Genes: CYP2J2

1474. (No7)
   5.3163e-06 prot_P11511 [extracellular] + pmet_HMR_1153 [cytosol] -> 6,7-dihydro-LTB4 [cytosol] + NADP+ [cytosol]
   Genes: CYP19A1

1475. (No8)
   2.1786e-05 prot_Q16678 [extracellular] + pmet_HMR_1153 [cytosol] -> 6,7-dihydro-LTB4 [cytosol] + NADP+ [cytosol]
   Genes: CYP1B1

1476. (No9)
   1.177e-05 prot_P11712 [extracellular] + pmet_HMR_1153 [cytosol] -> 6,7-dihydro-LTB4 [cytosol] + NADP+ [cytosol]
   Genes: CYP2C9

1477. (No10)
   2.1786e-05 prot_P10632 [extracellular] + pmet_HMR_1153 [cytosol] -> 6,7-dihydro-LTB4 [cytosol] + NADP+ [cytosol]
   Genes: CYP2C8

1478. (No11)
   2.1786e-05 prot_P04798 [extracellular] + pmet_HMR_1153 [cytosol] -> 6,7-dihydro-LTB4 [cytosol] + NADP+ [cytosol]
   Genes: CYP1A1

1479. (No12)
   2.1786e-05 prot_P05177 [extracellular] + pmet_HMR_1153 [cytosol] -> 6,7-dihydro-LTB4 [cytosol] + NADP+ [cytosol]
   Genes: CYP1A2

1480. (No13)
   2.1786e-05 prot_P13584 [extracellular] + pmet_HMR_1153 [cytosol] -> 6,7-dihydro-LTB4 [cytosol] + NADP+ [cytosol]
   Genes: CYP4B1

1481. (No14)
   2.1786e-05 prot_Q7Z449 [extracellular] + pmet_HMR_1153 [cytosol] -> 6,7-dihydro-LTB4 [cytosol] + NADP+ [cytosol]
   Genes: CYP2U1

1482. (No15)
   2.1786e-05 prot_P08684 [extracellular] + pmet_HMR_1153 [cytosol] -> 6,7-dihydro-LTB4 [cytosol] + NADP+ [cytosol]
   Genes: CYP3A4

1483. (No16)
   2.1786e-05 prot_P24462 [extracellular] + pmet_HMR_1153 [cytosol] -> 6,7-dihydro-LTB4 [cytosol] + NADP+ [cytosol]
   Genes: CYP3A7

1484. (No17)
   1.177e-05 prot_P33261 [extracellular] + pmet_HMR_1153 [cytosol] -> 6,7-dihydro-LTB4 [cytosol] + NADP+ [cytosol]
   Genes: CYP2C19

1485. (No18)
   2.1786e-05 prot_Q96SQ9 [extracellular] + pmet_HMR_1153 [cytosol] -> 6,7-dihydro-LTB4 [cytosol] + NADP+ [cytosol]
   Genes: CYP2S1

1486. (No19)
   0.0006065 prot_Q9HBI6 [extracellular] + pmet_HMR_1153 [cytosol] -> 6,7-dihydro-LTB4 [cytosol] + NADP+ [cytosol]
   Genes: CYP4F11

1487. (No20)
   2.1786e-05 prot_Q86W10 [extracellular] + pmet_HMR_1153 [cytosol] -> 6,7-dihydro-LTB4 [cytosol] + NADP+ [cytosol]
   Genes: CYP4Z1

1488. (No21)
   2.1786e-05 prot_Q9HCS2 [extracellular] + pmet_HMR_1153 [cytosol] -> 6,7-dihydro-LTB4 [cytosol] + NADP+ [cytosol]
   Genes: CYP4F12

1489. (No22)
   2.1786e-05 prot_Q8N118 [extracellular] + pmet_HMR_1153 [cytosol] -> 6,7-dihydro-LTB4 [cytosol] + NADP+ [cytosol]
   Genes: CYP4X1

1490. (No23)
   2.1786e-05 prot_P98187 [extracellular] + pmet_HMR_1153 [cytosol] -> 6,7-dihydro-LTB4 [cytosol] + NADP+ [cytosol]
   Genes: CYP4F8

1491. (No24)
   1.177e-05 prot_P20813 [extracellular] + pmet_HMR_1153 [cytosol] -> 6,7-dihydro-LTB4 [cytosol] + NADP+ [cytosol]
   Genes: CYP2B6

1492. (No25)
   2.1786e-05 prot_P24903 [extracellular] + pmet_HMR_1153 [cytosol] -> 6,7-dihydro-LTB4 [cytosol] + NADP+ [cytosol]
   Genes: CYP2F1

1493. (No26)
   2.1786e-05 prot_Q16696 [extracellular] + pmet_HMR_1153 [cytosol] -> 6,7-dihydro-LTB4 [cytosol] + NADP+ [cytosol]
   Genes: CYP2A13

1494. (No27)
   2.1786e-05 prot_P20853 [extracellular] + pmet_HMR_1153 [cytosol] -> 6,7-dihydro-LTB4 [cytosol] + NADP+ [cytosol]
   Genes: CYP2A7

1495. (No28)
   1.177e-05 prot_P11509 [extracellular] + pmet_HMR_1153 [cytosol] -> 6,7-dihydro-LTB4 [cytosol] + NADP+ [cytosol]
   Genes: CYP2A6

1496. (No2)
   2.1786e-05 prot_P10635 [extracellular] + pmet_HMR_1149 [cytosol] -> 6,7-dihydro-5-oxo-LTB4 [cytosol] + NADP+ [cytosol]
   Genes: CYP2D6

1497. (No3)
   2.1786e-05 prot_P20815 [extracellular] + pmet_HMR_1149 [cytosol] -> 6,7-dihydro-5-oxo-LTB4 [cytosol] + NADP+ [cytosol]
   Genes: CYP3A5

1498. (No4)
   2.1786e-05 prot_P33260 [extracellular] + pmet_HMR_1149 [cytosol] -> 6,7-dihydro-5-oxo-LTB4 [cytosol] + NADP+ [cytosol]
   Genes: CYP2C18

1499. (No5)
   1.177e-05 prot_P05181 [extracellular] + pmet_HMR_1149 [cytosol] -> 6,7-dihydro-5-oxo-LTB4 [cytosol] + NADP+ [cytosol]
   Genes: CYP2E1

1500. (No6)
   2.1786e-05 prot_P51589 [extracellular] + pmet_HMR_1149 [cytosol] -> 6,7-dihydro-5-oxo-LTB4 [cytosol] + NADP+ [cytosol]
   Genes: CYP2J2

1501. (No7)
   5.3163e-06 prot_P11511 [extracellular] + pmet_HMR_1149 [cytosol] -> 6,7-dihydro-5-oxo-LTB4 [cytosol] + NADP+ [cytosol]
   Genes: CYP19A1

1502. (No8)
   2.1786e-05 prot_Q16678 [extracellular] + pmet_HMR_1149 [cytosol] -> 6,7-dihydro-5-oxo-LTB4 [cytosol] + NADP+ [cytosol]
   Genes: CYP1B1

1503. (No9)
   1.177e-05 prot_P11712 [extracellular] + pmet_HMR_1149 [cytosol] -> 6,7-dihydro-5-oxo-LTB4 [cytosol] + NADP+ [cytosol]
   Genes: CYP2C9

1504. (No10)
   2.1786e-05 prot_P10632 [extracellular] + pmet_HMR_1149 [cytosol] -> 6,7-dihydro-5-oxo-LTB4 [cytosol] + NADP+ [cytosol]
   Genes: CYP2C8

1505. (No11)
   2.1786e-05 prot_P04798 [extracellular] + pmet_HMR_1149 [cytosol] -> 6,7-dihydro-5-oxo-LTB4 [cytosol] + NADP+ [cytosol]
   Genes: CYP1A1

1506. (No12)
   2.1786e-05 prot_P05177 [extracellular] + pmet_HMR_1149 [cytosol] -> 6,7-dihydro-5-oxo-LTB4 [cytosol] + NADP+ [cytosol]
   Genes: CYP1A2

1507. (No13)
   2.1786e-05 prot_P13584 [extracellular] + pmet_HMR_1149 [cytosol] -> 6,7-dihydro-5-oxo-LTB4 [cytosol] + NADP+ [cytosol]
   Genes: CYP4B1

1508. (No14)
   2.1786e-05 prot_Q7Z449 [extracellular] + pmet_HMR_1149 [cytosol] -> 6,7-dihydro-5-oxo-LTB4 [cytosol] + NADP+ [cytosol]
   Genes: CYP2U1

1509. (No15)
   2.1786e-05 prot_P08684 [extracellular] + pmet_HMR_1149 [cytosol] -> 6,7-dihydro-5-oxo-LTB4 [cytosol] + NADP+ [cytosol]
   Genes: CYP3A4

1510. (No16)
   2.1786e-05 prot_P24462 [extracellular] + pmet_HMR_1149 [cytosol] -> 6,7-dihydro-5-oxo-LTB4 [cytosol] + NADP+ [cytosol]
   Genes: CYP3A7

1511. (No17)
   2.1786e-05 prot_Q96SQ9 [extracellular] + pmet_HMR_1149 [cytosol] -> 6,7-dihydro-5-oxo-LTB4 [cytosol] + NADP+ [cytosol]
   Genes: CYP2S1

1512. (No18)
   0.0006065 prot_Q9HBI6 [extracellular] + pmet_HMR_1149 [cytosol] -> 6,7-dihydro-5-oxo-LTB4 [cytosol] + NADP+ [cytosol]
   Genes: CYP4F11

1513. (No19)
   2.1786e-05 prot_Q86W10 [extracellular] + pmet_HMR_1149 [cytosol] -> 6,7-dihydro-5-oxo-LTB4 [cytosol] + NADP+ [cytosol]
   Genes: CYP4Z1

1514. (No20)
   2.1786e-05 prot_Q9HCS2 [extracellular] + pmet_HMR_1149 [cytosol] -> 6,7-dihydro-5-oxo-LTB4 [cytosol] + NADP+ [cytosol]
   Genes: CYP4F12

1515. (No21)
   2.1786e-05 prot_Q8N118 [extracellular] + pmet_HMR_1149 [cytosol] -> 6,7-dihydro-5-oxo-LTB4 [cytosol] + NADP+ [cytosol]
   Genes: CYP4X1

1516. (No22)
   2.1786e-05 prot_P98187 [extracellular] + pmet_HMR_1149 [cytosol] -> 6,7-dihydro-5-oxo-LTB4 [cytosol] + NADP+ [cytosol]
   Genes: CYP4F8

1517. (No23)
   1.177e-05 prot_P20813 [extracellular] + pmet_HMR_1149 [cytosol] -> 6,7-dihydro-5-oxo-LTB4 [cytosol] + NADP+ [cytosol]
   Genes: CYP2B6

1518. (No24)
   2.1786e-05 prot_P24903 [extracellular] + pmet_HMR_1149 [cytosol] -> 6,7-dihydro-5-oxo-LTB4 [cytosol] + NADP+ [cytosol]
   Genes: CYP2F1

1519. (No25)
   2.1786e-05 prot_Q16696 [extracellular] + pmet_HMR_1149 [cytosol] -> 6,7-dihydro-5-oxo-LTB4 [cytosol] + NADP+ [cytosol]
   Genes: CYP2A13

1520. (No26)
   2.1786e-05 prot_P20853 [extracellular] + pmet_HMR_1149 [cytosol] -> 6,7-dihydro-5-oxo-LTB4 [cytosol] + NADP+ [cytosol]
   Genes: CYP2A7

1521. (No27)
   1.177e-05 prot_P11509 [extracellular] + pmet_HMR_1149 [cytosol] -> 6,7-dihydro-5-oxo-LTB4 [cytosol] + NADP+ [cytosol]
   Genes: CYP2A6

1522. (reversible) (No2)
   1.1431e-06 prot_P16152 [extracellular] + pmet_HMR_1146_REV [cytosol] -> 5-oxo-6-trans-LTB4 [cytosol] + H+ [cytosol] + NADPH [cytosol]
   Genes: CBR1

1523. (reversible) (No3)
   1.1431e-06 prot_O75828 [extracellular] + pmet_HMR_1146_REV [cytosol] -> 5-oxo-6-trans-LTB4 [cytosol] + H+ [cytosol] + NADPH [cytosol]
   Genes: CBR3

1524. (No2)
   1.5518e-06 prot_P16152 [extracellular] + pmet_HMR_1146 [cytosol] -> 6-trans-LTB4 [cytosol] + NADP+ [cytosol]
   Genes: CBR1

1525. (No3)
   1.5518e-06 prot_O75828 [extracellular] + pmet_HMR_1146 [cytosol] -> 6-trans-LTB4 [cytosol] + NADP+ [cytosol]
   Genes: CBR3

1526. (arm)
   5-oxo-6-trans-LTB4 + H+ + NADPH -> pmet_HMR_1147  (mitochondria)
   Genes: DHRS4 or CBR1 or CBR3

1527. (No1)
   1.5518e-06 prot_Q9BTZ2 [extracellular] + pmet_HMR_1147 [mitochondria] -> 6-trans-LTB4 [mitochondria] + NADP+ [mitochondria]
   Genes: DHRS4

1528. (reversible) (arm)
   6-trans-LTB4 + NADP+ -> pmet_HMR_1147_REV  (mitochondria)
   Genes: DHRS4 or CBR1 or CBR3

1529. (reversible) (No1)
   1.1431e-06 prot_Q9BTZ2 [extracellular] + pmet_HMR_1147_REV [mitochondria] -> 5-oxo-6-trans-LTB4 [mitochondria] + H+ [mitochondria] + NADPH [mitochondria]
   Genes: DHRS4

1530. (arm)
   5-oxo-6-trans-LTB4 + H+ + NADPH -> pmet_HMR_1150  (mitochondria)
   Genes: CYP3A43 or CYP2D6 or CYP3A5 or CYP2C18 or CYP2E1 or CYP2J2 or CYP19A1 or CYP1B1 or CYP2C9 or CYP2C8 or CYP1A1 or CYP1A2 or CYP4B1 or CYP2U1 or CYP3A4 or CYP3A7 or CYP2S1 or CYP4F11 or CYP4Z1 or CYP4F12 or CYP4X1 or CYP4F8 or CYP2B6 or CYP2F1 or CYP2A13 or CYP2A7 or CYP2A6 or CYP3A7-CYP3A51P

1531. (No1)
   2.1786e-05 prot_Q9HB55 [extracellular] + pmet_HMR_1150 [mitochondria] -> 6,7-dihydro-5-oxo-LTB4 [mitochondria] + NADP+ [mitochondria]
   Genes: CYP3A43

1532. (arm)
   6,7-dihydro-5-oxo-LTB4 + H+ + NADPH -> pmet_HMR_1154  (mitochondria)
   Genes: CYP3A43 or CYP2D6 or CYP3A5 or CYP2C18 or CYP2E1 or CYP2J2 or CYP19A1 or CYP1B1 or CYP2C9 or CYP2C8 or CYP1A1 or CYP1A2 or CYP4B1 or CYP2U1 or CYP3A4 or CYP3A7 or CYP2C19 or CYP2S1 or CYP4F11 or CYP4Z1 or CYP4F12 or CYP4X1 or CYP4F8 or CYP2B6 or CYP2F1 or CYP2A13 or CYP2A7 or CYP2A6 or CYP3A7-CYP3A51P

1533. (No1)
   2.1786e-05 prot_Q9HB55 [extracellular] + pmet_HMR_1154 [mitochondria] -> 6,7-dihydro-LTB4 [mitochondria] + NADP+ [mitochondria]
   Genes: CYP3A43

1534. (reversible) (arm)
   6,7-dihydro-LTB4 + NADP+ -> pmet_HMR_1154_REV  (mitochondria)
   Genes: CYP3A43 or CYP2D6 or CYP3A5 or CYP2C18 or CYP2E1 or CYP2J2 or CYP19A1 or CYP1B1 or CYP2C9 or CYP2C8 or CYP1A1 or CYP1A2 or CYP4B1 or CYP2U1 or CYP3A4 or CYP3A7 or CYP2C19 or CYP2S1 or CYP4F11 or CYP4Z1 or CYP4F12 or CYP4X1 or CYP4F8 or CYP2B6 or CYP2F1 or CYP2A13 or CYP2A7 or CYP2A6 or CYP3A7-CYP3A51P

1535. (reversible) (No1)
   2.2694e-06 prot_Q9HB55 [extracellular] + pmet_HMR_1154_REV [mitochondria] -> 6,7-dihydro-5-oxo-LTB4 [mitochondria] + H+ [mitochondria] + NADPH [mitochondria]
   Genes: CYP3A43

1536. (reversible) (arm)
   6,7-dihydro-5-oxo-LTB4 + NADP+ -> pmet_HMR_1150_REV  (mitochondria)
   Genes: CYP3A43 or CYP2D6 or CYP3A5 or CYP2C18 or CYP2E1 or CYP2J2 or CYP19A1 or CYP1B1 or CYP2C9 or CYP2C8 or CYP1A1 or CYP1A2 or CYP4B1 or CYP2U1 or CYP3A4 or CYP3A7 or CYP2S1 or CYP4F11 or CYP4Z1 or CYP4F12 or CYP4X1 or CYP4F8 or CYP2B6 or CYP2F1 or CYP2A13 or CYP2A7 or CYP2A6 or CYP3A7-CYP3A51P

1537. (reversible) (No1)
   2.2694e-06 prot_Q9HB55 [extracellular] + pmet_HMR_1150_REV [mitochondria] -> 5-oxo-6-trans-LTB4 [mitochondria] + H+ [mitochondria] + NADPH [mitochondria]
   Genes: CYP3A43

1538. (reversible) (No2)
   2.2694e-06 prot_P10635 [extracellular] + pmet_HMR_1150_REV [mitochondria] -> 5-oxo-6-trans-LTB4 [mitochondria] + H+ [mitochondria] + NADPH [mitochondria]
   Genes: CYP2D6

1539. (reversible) (No3)
   2.2694e-06 prot_P20815 [extracellular] + pmet_HMR_1150_REV [mitochondria] -> 5-oxo-6-trans-LTB4 [mitochondria] + H+ [mitochondria] + NADPH [mitochondria]
   Genes: CYP3A5

1540. (reversible) (No4)
   2.2694e-06 prot_P33260 [extracellular] + pmet_HMR_1150_REV [mitochondria] -> 5-oxo-6-trans-LTB4 [mitochondria] + H+ [mitochondria] + NADPH [mitochondria]
   Genes: CYP2C18

1541. (reversible) (No5)
   6.5669e-06 prot_P05181 [extracellular] + pmet_HMR_1150_REV [mitochondria] -> 5-oxo-6-trans-LTB4 [mitochondria] + H+ [mitochondria] + NADPH [mitochondria]
   Genes: CYP2E1

1542. (reversible) (No6)
   2.2694e-06 prot_P51589 [extracellular] + pmet_HMR_1150_REV [mitochondria] -> 5-oxo-6-trans-LTB4 [mitochondria] + H+ [mitochondria] + NADPH [mitochondria]
   Genes: CYP2J2

1543. (reversible) (No7)
   5.3163e-06 prot_P11511 [extracellular] + pmet_HMR_1150_REV [mitochondria] -> 5-oxo-6-trans-LTB4 [mitochondria] + H+ [mitochondria] + NADPH [mitochondria]
   Genes: CYP19A1

1544. (reversible) (No8)
   2.2694e-06 prot_Q16678 [extracellular] + pmet_HMR_1150_REV [mitochondria] -> 5-oxo-6-trans-LTB4 [mitochondria] + H+ [mitochondria] + NADPH [mitochondria]
   Genes: CYP1B1

1545. (reversible) (No9)
   6.5669e-06 prot_P11712 [extracellular] + pmet_HMR_1150_REV [mitochondria] -> 5-oxo-6-trans-LTB4 [mitochondria] + H+ [mitochondria] + NADPH [mitochondria]
   Genes: CYP2C9

1546. (reversible) (No10)
   2.2694e-06 prot_P10632 [extracellular] + pmet_HMR_1150_REV [mitochondria] -> 5-oxo-6-trans-LTB4 [mitochondria] + H+ [mitochondria] + NADPH [mitochondria]
   Genes: CYP2C8

1547. (reversible) (No11)
   2.2694e-06 prot_P04798 [extracellular] + pmet_HMR_1150_REV [mitochondria] -> 5-oxo-6-trans-LTB4 [mitochondria] + H+ [mitochondria] + NADPH [mitochondria]
   Genes: CYP1A1

1548. (reversible) (No12)
   2.2694e-06 prot_P05177 [extracellular] + pmet_HMR_1150_REV [mitochondria] -> 5-oxo-6-trans-LTB4 [mitochondria] + H+ [mitochondria] + NADPH [mitochondria]
   Genes: CYP1A2

1549. (reversible) (No13)
   2.2694e-06 prot_P13584 [extracellular] + pmet_HMR_1150_REV [mitochondria] -> 5-oxo-6-trans-LTB4 [mitochondria] + H+ [mitochondria] + NADPH [mitochondria]
   Genes: CYP4B1

1550. (reversible) (No14)
   2.2694e-06 prot_Q7Z449 [extracellular] + pmet_HMR_1150_REV [mitochondria] -> 5-oxo-6-trans-LTB4 [mitochondria] + H+ [mitochondria] + NADPH [mitochondria]
   Genes: CYP2U1

1551. (reversible) (No15)
   6.5669e-06 prot_P08684 [extracellular] + pmet_HMR_1150_REV [mitochondria] -> 5-oxo-6-trans-LTB4 [mitochondria] + H+ [mitochondria] + NADPH [mitochondria]
   Genes: CYP3A4

1552. (reversible) (No16)
   2.2694e-06 prot_P24462 [extracellular] + pmet_HMR_1150_REV [mitochondria] -> 5-oxo-6-trans-LTB4 [mitochondria] + H+ [mitochondria] + NADPH [mitochondria]
   Genes: CYP3A7

1553. (reversible) (No17)
   2.2694e-06 prot_Q96SQ9 [extracellular] + pmet_HMR_1150_REV [mitochondria] -> 5-oxo-6-trans-LTB4 [mitochondria] + H+ [mitochondria] + NADPH [mitochondria]
   Genes: CYP2S1

1554. (reversible) (No18)
   6.5669e-06 prot_Q9HBI6 [extracellular] + pmet_HMR_1150_REV [mitochondria] -> 5-oxo-6-trans-LTB4 [mitochondria] + H+ [mitochondria] + NADPH [mitochondria]
   Genes: CYP4F11

1555. (reversible) (No19)
   2.2694e-06 prot_Q86W10 [extracellular] + pmet_HMR_1150_REV [mitochondria] -> 5-oxo-6-trans-LTB4 [mitochondria] + H+ [mitochondria] + NADPH [mitochondria]
   Genes: CYP4Z1

1556. (reversible) (No20)
   2.2694e-06 prot_Q9HCS2 [extracellular] + pmet_HMR_1150_REV [mitochondria] -> 5-oxo-6-trans-LTB4 [mitochondria] + H+ [mitochondria] + NADPH [mitochondria]
   Genes: CYP4F12

1557. (reversible) (No21)
   2.2694e-06 prot_Q8N118 [extracellular] + pmet_HMR_1150_REV [mitochondria] -> 5-oxo-6-trans-LTB4 [mitochondria] + H+ [mitochondria] + NADPH [mitochondria]
   Genes: CYP4X1

1558. (reversible) (No22)
   2.2694e-06 prot_P98187 [extracellular] + pmet_HMR_1150_REV [mitochondria] -> 5-oxo-6-trans-LTB4 [mitochondria] + H+ [mitochondria] + NADPH [mitochondria]
   Genes: CYP4F8

1559. (reversible) (No23)
   6.5669e-06 prot_P20813 [extracellular] + pmet_HMR_1150_REV [mitochondria] -> 5-oxo-6-trans-LTB4 [mitochondria] + H+ [mitochondria] + NADPH [mitochondria]
   Genes: CYP2B6

1560. (reversible) (No24)
   2.2694e-06 prot_P24903 [extracellular] + pmet_HMR_1150_REV [mitochondria] -> 5-oxo-6-trans-LTB4 [mitochondria] + H+ [mitochondria] + NADPH [mitochondria]
   Genes: CYP2F1

1561. (reversible) (No25)
   2.2694e-06 prot_Q16696 [extracellular] + pmet_HMR_1150_REV [mitochondria] -> 5-oxo-6-trans-LTB4 [mitochondria] + H+ [mitochondria] + NADPH [mitochondria]
   Genes: CYP2A13

1562. (reversible) (No26)
   2.2694e-06 prot_P20853 [extracellular] + pmet_HMR_1150_REV [mitochondria] -> 5-oxo-6-trans-LTB4 [mitochondria] + H+ [mitochondria] + NADPH [mitochondria]
   Genes: CYP2A7

1563. (reversible) (No27)
   6.5669e-06 prot_P11509 [extracellular] + pmet_HMR_1150_REV [mitochondria] -> 5-oxo-6-trans-LTB4 [mitochondria] + H+ [mitochondria] + NADPH [mitochondria]
   Genes: CYP2A6

1564. (reversible) (arm)
   6,7-dihydro-5-oxo-LTB4 + ATP + CoA -> pmet_HMR_1158_REV  (mitochondria)
   Genes: ACSL4 or ACSBG1 or ACSL3 or ACSBG2 or SLC27A2 or ACSL1 or ACSL6 or ACSL5 or MEIKIN

1565. (reversible) (No1)
   0.0095785 prot_O60488 [extracellular] + pmet_HMR_1158_REV [mitochondria] -> 5-oxo-12(R)-hydroxy-eicosa-(8E,10E,14Z)-trienoyl-CoA [mitochondria] + AMP [mitochondria] + PPi [mitochondria]
   Genes: ACSL4

1566. (arm)
   5-oxo-12(R)-hydroxy-eicosa-(8E,10E,14Z)-trienoyl-CoA + AMP + PPi -> pmet_HMR_1158  (mitochondria)
   Genes: ACSL4 or ACSBG1 or ACSL3 or ACSBG2 or SLC27A2 or ACSL1 or ACSL6 or ACSL5 or MEIKIN

1567. (No1)
   0.00023148 prot_O60488 [extracellular] + pmet_HMR_1158 [mitochondria] -> 6,7-dihydro-5-oxo-LTB4 [mitochondria] + ATP [mitochondria] + CoA [mitochondria]
   Genes: ACSL4

1568. (No2)
   0.00023148 prot_Q96GR2 [extracellular] + pmet_HMR_1158 [mitochondria] -> 6,7-dihydro-5-oxo-LTB4 [mitochondria] + ATP [mitochondria] + CoA [mitochondria]
   Genes: ACSBG1

1569. (No3)
   0.00023148 prot_O95573 [extracellular] + pmet_HMR_1158 [mitochondria] -> 6,7-dihydro-5-oxo-LTB4 [mitochondria] + ATP [mitochondria] + CoA [mitochondria]
   Genes: ACSL3

1570. (No4)
   0.00023148 prot_Q5FVE4 [extracellular] + pmet_HMR_1158 [mitochondria] -> 6,7-dihydro-5-oxo-LTB4 [mitochondria] + ATP [mitochondria] + CoA [mitochondria]
   Genes: ACSBG2

1571. (No5)
   0.00023148 prot_O14975 [extracellular] + pmet_HMR_1158 [mitochondria] -> 6,7-dihydro-5-oxo-LTB4 [mitochondria] + ATP [mitochondria] + CoA [mitochondria]
   Genes: SLC27A2

1572. (No6)
   0.00023148 prot_P33121 [extracellular] + pmet_HMR_1158 [mitochondria] -> 6,7-dihydro-5-oxo-LTB4 [mitochondria] + ATP [mitochondria] + CoA [mitochondria]
   Genes: ACSL1

1573. (No7)
   0.00023148 prot_Q9UKU0 [extracellular] + pmet_HMR_1158 [mitochondria] -> 6,7-dihydro-5-oxo-LTB4 [mitochondria] + ATP [mitochondria] + CoA [mitochondria]
   Genes: ACSL6

1574. (No8)
   0.00023148 prot_Q9ULC5 [extracellular] + pmet_HMR_1158 [mitochondria] -> 6,7-dihydro-5-oxo-LTB4 [mitochondria] + ATP [mitochondria] + CoA [mitochondria]
   Genes: ACSL5

1575. (No9)
   0.00023148 prot_A0A087WXM9 [extracellular] + pmet_HMR_1158 [mitochondria] -> 6,7-dihydro-5-oxo-LTB4 [mitochondria] + ATP [mitochondria] + CoA [mitochondria]
   Genes: MEIKIN

1576. (arm)
   5-oxo-12(R)-hydroxy-eicosa-(8E,10E,14Z)-trienoyl-CoA + O2 -> pmet_HMR_1161  (mitochondria)
   Genes: ACOX3 or ACOX1

1577. (No1)
   12.8601 prot_O15254 [extracellular] + pmet_HMR_1161 [mitochondria] -> 5-oxo-12(R)-hydroxy-eicosa-(2E,8E,10E,14Z)-tetraenoyl-CoA [mitochondria] + H2O2 [mitochondria]
   Genes: ACOX3

1578. (No1)
   5-oxo-12(R)-hydroxy-eicosa-(2E,8E,10E,14Z)-tetraenoyl-CoA [mitochondria] + H2O [mitochondria] + 4.9017e-08 prot_P30084 [extracellular] + 4.9017e-08 prot_P40939 [extracellular] + 4.9017e-08 prot_Q08426 [extracellular] -> 3(S),12(R)-dihydroxy-5-oxo-eicosa-(8E,10E,14Z)-trienoyl-CoA [mitochondria]
   Genes: HADHA and EHHADH and ECHS1

1579. (No1)
   3(S),12(R)-dihydroxy-5-oxo-eicosa-(8E,10E,14Z)-trienoyl-CoA [mitochondria] + NAD+ [mitochondria] + 1.5288e-07 prot_P40939 [extracellular] + 1.5288e-07 prot_Q16836 [extracellular] + 1.5288e-07 prot_Q99714 [extracellular] -> 3,5-dioxo-12(R)-hydroxy-eicosa-(8E,10E,14Z)-trienoyl-CoA [mitochondria] + H+ [mitochondria] + NADH [mitochondria]
   Genes: HSD17B10 and HADHA and HADH

1580. (No1)
   3,5-dioxo-12(R)-hydroxy-eicosa-(8E,10E,14Z)-trienoyl-CoA [mitochondria] + CoA [mitochondria] + 1.8769e-05 prot_P40939 [extracellular] + 1.8769e-05 prot_P42765 [extracellular] + 1.8769e-05 prot_P55084 [extracellular] -> 3-oxo-10(R)-hydroxy-octadeca-(6E,8E,12Z)-trienoyl-CoA [mitochondria] + acetyl-CoA [mitochondria]
   Genes: HADHA and HADHB and ACAA2

1581. (arm)
   3-oxo-10(R)-hydroxy-octadeca-(6E,8E,12Z)-trienoyl-CoA + H2O -> pmet_HMR_1170  (mitochondria)
   Genes: ACOT7 or ACOT2 or BAAT or ACOT4 or ACOT1 or ACOT6

1582. (No1)
   8.4175e-07 prot_O00154 [extracellular] + pmet_HMR_1170 [mitochondria] -> 3-oxo-10(R)-hydroxy-octadeca-(6E,8E,12Z)-trienoate [mitochondria] + CoA [mitochondria] + H+ [mitochondria]
   Genes: ACOT7

1583. (No2)
   8.4175e-07 prot_P49753 [extracellular] + pmet_HMR_1170 [mitochondria] -> 3-oxo-10(R)-hydroxy-octadeca-(6E,8E,12Z)-trienoate [mitochondria] + CoA [mitochondria] + H+ [mitochondria]
   Genes: ACOT2

1584. (No3)
   8.4175e-07 prot_Q14032 [extracellular] + pmet_HMR_1170 [mitochondria] -> 3-oxo-10(R)-hydroxy-octadeca-(6E,8E,12Z)-trienoate [mitochondria] + CoA [mitochondria] + H+ [mitochondria]
   Genes: BAAT

1585. (No4)
   8.4175e-07 prot_Q8N9L9 [extracellular] + pmet_HMR_1170 [mitochondria] -> 3-oxo-10(R)-hydroxy-octadeca-(6E,8E,12Z)-trienoate [mitochondria] + CoA [mitochondria] + H+ [mitochondria]
   Genes: ACOT4

1586. (No5)
   8.4175e-07 prot_Q86TX2 [extracellular] + pmet_HMR_1170 [mitochondria] -> 3-oxo-10(R)-hydroxy-octadeca-(6E,8E,12Z)-trienoate [mitochondria] + CoA [mitochondria] + H+ [mitochondria]
   Genes: ACOT1

1587. (No6)
   1.5964e-07 prot_Q3I5F7 [extracellular] + pmet_HMR_1170 [mitochondria] -> 3-oxo-10(R)-hydroxy-octadeca-(6E,8E,12Z)-trienoate [mitochondria] + CoA [mitochondria] + H+ [mitochondria]
   Genes: ACOT6

1588. (No2)
   12.8601 prot_Q15067 [extracellular] + pmet_HMR_1161 [mitochondria] -> 5-oxo-12(R)-hydroxy-eicosa-(2E,8E,10E,14Z)-tetraenoyl-CoA [mitochondria] + H2O2 [mitochondria]
   Genes: ACOX1

1589. (reversible) (No2)
   0.0095785 prot_Q96GR2 [extracellular] + pmet_HMR_1158_REV [mitochondria] -> 5-oxo-12(R)-hydroxy-eicosa-(8E,10E,14Z)-trienoyl-CoA [mitochondria] + AMP [mitochondria] + PPi [mitochondria]
   Genes: ACSBG1

1590. (reversible) (No3)
   0.0095785 prot_O95573 [extracellular] + pmet_HMR_1158_REV [mitochondria] -> 5-oxo-12(R)-hydroxy-eicosa-(8E,10E,14Z)-trienoyl-CoA [mitochondria] + AMP [mitochondria] + PPi [mitochondria]
   Genes: ACSL3

1591. (reversible) (No4)
   0.0095785 prot_Q5FVE4 [extracellular] + pmet_HMR_1158_REV [mitochondria] -> 5-oxo-12(R)-hydroxy-eicosa-(8E,10E,14Z)-trienoyl-CoA [mitochondria] + AMP [mitochondria] + PPi [mitochondria]
   Genes: ACSBG2

1592. (reversible) (No5)
   0.0095785 prot_O14975 [extracellular] + pmet_HMR_1158_REV [mitochondria] -> 5-oxo-12(R)-hydroxy-eicosa-(8E,10E,14Z)-trienoyl-CoA [mitochondria] + AMP [mitochondria] + PPi [mitochondria]
   Genes: SLC27A2

1593. (reversible) (No6)
   0.0095785 prot_P33121 [extracellular] + pmet_HMR_1158_REV [mitochondria] -> 5-oxo-12(R)-hydroxy-eicosa-(8E,10E,14Z)-trienoyl-CoA [mitochondria] + AMP [mitochondria] + PPi [mitochondria]
   Genes: ACSL1